One subsystem of iCTH669 (Wheaties91/ctherm_tsacch_coculture), a genome-scale metabolic model of an organism or community that the file does not name: 59 reactions and 81 genes.
The model file names no subsystems; reactions are grouped by the subsystem or pathway that their identifiers have in BiGG, VMH, KEGG or MetaCyc, so a group may be only a fragment of its pathway.

reaction | equation | compartment | EC | gene rule | PMID
Ammonia uptake via abc system | ATP_c [cytosol] + H2O_c [cytosol] + NH3_e [extracellular space] => ADP_c [cytosol] + H plus c [cytosol] + NH3_c [cytosol] + Phosphate_c [cytosol] | several | - | GenBank_glycoside_hydrolase_family_9_Clo1313_1396 | -
L alanine reversible transport via abc system | ATP_c [cytosol] + H2O_c [cytosol] + L Alanine c [cytosol] <=> L Alanine e [extracellular space] + H plus c [cytosol] + Phosphate_c [cytosol] + ADP_c [cytosol] | several | - | GenBank_spermidine/putrescine_ABC_transporter_ATPase_subunit_Clo1313_1472 or GenBank_binding__protein__dependent_transport_systems_inner_membrane_component_Clo1313_1473 or GenBank_binding__protein__dependent_transport_systems_inner_membrane_component_Clo1313_1474 | -
L glutamate transport via ABC system | ATP_c [cytosol] + H2O_c [cytosol] + L Glutamate c [cytosol] <=> ADP_c [cytosol] + H plus c [cytosol] + L Glutamate e [extracellular space] + Phosphate_c [cytosol] | several | 3.6.3.21 | GenBank_polar_amino_acid_ABC_transporter,_inner_membrane_subunit_Clo1313_0794 or GenBank_polar_amino_acid_ABC_transporter,_inner_membrane_subunit_Clo1313_2953 or GenBank_ABC_transporter_related_protein_Clo1313_0795 or GenBank_ABC_transporter_related_protein_Clo1313_2954 | -
L glutamine transport via ABC system | L Glutamine c [cytosol] + ATP_c [cytosol] + H2O_c [cytosol] <=> L Glutamine e [extracellular space] + Phosphate_c [cytosol] + ADP_c [cytosol] + H plus c [cytosol] | several | 3.6.3.21 | GenBank_urea_ABC_transporter,_ATP__binding_protein_UrtD_Clo1313_2494 or GenBank_ABC_transporter_related_protein_Clo1313_0833 or GenBank_urea_ABC_transporter,_ATP__binding_protein_UrtE_Clo1313_2493 | -
L leucinereversible transport via abc system | ATP_c [cytosol] + H2O_c [cytosol] + L Leucine c [cytosol] <=> Phosphate_c [cytosol] + ADP_c [cytosol] + H plus c [cytosol] + L Leucine e [extracellular space] | several | - | GenBank_inner__membrane_translocator_Clo1313_0079 or GenBank_inner__membrane_translocator_Clo1313_2347 or GenBank_ABC_transporter_related_protein_Clo1313_2472 | -
L phenylalanine reversible transport via abc system | ATP_c [cytosol] + H2O_c [cytosol] + L Phenylalanine c [cytosol] <=> Phosphate_c [cytosol] + ADP_c [cytosol] + H plus c [cytosol] + L Phenylalanine e [extracellular space] | several | - | GenBank_polar_amino_acid_ABC_transporter,_inner_membrane_subunit_Clo1313_0794 or GenBank_ABC_transporter_related_protein_Clo1313_0795 or GenBank_polar_amino_acid_ABC_transporter,_inner_membrane_subunit_Clo1313_2953 | -
L proline ABC type transporter | ATP_c [cytosol] + H2O_c [cytosol] + L Proline c [cytosol] <=> Phosphate_c [cytosol] + ADP_c [cytosol] + H plus c [cytosol] + L Proline e [extracellular space] | several | - | GenBank_spermidine/putrescine_ABC_transporter_ATPase_subunit_Clo1313_1472 or GenBank_binding__protein__dependent_transport_systems_inner_membrane_component_Clo1313_1473 or GenBank_binding__protein__dependent_transport_systems_inner_membrane_component_Clo1313_1474 | -
Formate transport in via abc system | ATP_c [cytosol] + H2O_c [cytosol] + Formate_c [cytosol] <=> Phosphate_c [cytosol] + ADP_c [cytosol] + H plus c [cytosol] + Formate_e [extracellular space] | several | - | - | - Closed in the default model.
L-lactate transport via abc type transporter | ATP_c [cytosol] + H2O_c [cytosol] + L Lactate c [cytosol] <=> Phosphate_c [cytosol] + ADP_c [cytosol] + H plus c [cytosol] + L Lactate e [extracellular space] | several | - | - | - Closed in the default model.
Pyruvate transport via abc-type transporter | ATP_c [cytosol] + H2O_c [cytosol] + Pyruvate_c [cytosol] <=> Phosphate_c [cytosol] + ADP_c [cytosol] + H plus c [cytosol] + Pyruvate_e [extracellular space] | several | - | - | - Closed in the default model.
D malate transport via abc system | ATP_c [cytosol] + H2O_c [cytosol] + L Malate c [cytosol] <=> Phosphate_c [cytosol] + ADP_c [cytosol] + H plus c [cytosol] + L Malate e [extracellular space] | several | - | - | - Closed in the default model.
Fumarate reversible transport via abc system | ATP_c [cytosol] + H2O_c [cytosol] + Fumarate_c [cytosol] <=> Phosphate_c [cytosol] + ADP_c [cytosol] + H plus c [cytosol] + Fumarate_e [extracellular space] | several | - | - | - Closed in the default model.
Ribose transport via abc system | ATP_c [cytosol] + H2O_c [cytosol] + Ribose_e [extracellular space] <=> ADP_c [cytosol] + H plus c [cytosol] + Ribose_c [cytosol] + Phosphate_c [cytosol] | several | 7.5.2.7 | GenBank_ABC_transporter_related_protein_Clo1313_0078 or GenBank_ABC_transporter_related_protein_Clo1313_1830 | -
polar amino acid transport system via abc system (valine) | ATP_c [cytosol] + H2O_c [cytosol] + L Valine c [cytosol] <=> ADP_c [cytosol] + H plus c [cytosol] + L Valine e [extracellular space] + Phosphate_c [cytosol] | several | 7.4.2.1 | GenBank_ABC_transporter_related_protein_Clo1313_0795 or GenBank_ABC_transporter_related_protein_Clo1313_2954 | -
polar amino acid transport system via abc system (aspartate) | ATP_c [cytosol] + H2O_c [cytosol] + L Aspartate c [cytosol] <=> ADP_c [cytosol] + H plus c [cytosol] + L Aspartate e [extracellular space] + Phosphate_c [cytosol] | several | 7.4.2.1 | GenBank_ABC_transporter_related_protein_Clo1313_0795 or GenBank_ABC_transporter_related_protein_Clo1313_2954 | -
polar amino acid transport system via abc system (isoleucine) | ATP_c [cytosol] + H2O_c [cytosol] + L Isoleucine c [cytosol] <=> ADP_c [cytosol] + H plus c [cytosol] + L Isoleucine e [extracellular space] + Phosphate_c [cytosol] | several | 7.4.2.1 | GenBank_ABC_transporter_related_protein_Clo1313_0795 or GenBank_ABC_transporter_related_protein_Clo1313_2954 | -
spermidine/putrescine transport system via abc system (spermidine) | ATP_c [cytosol] + H2O_c [cytosol] + Spermidine_e [extracellular space] <=> ADP_c [cytosol] + H plus c [cytosol] + Spermidine_c [cytosol] + Phosphate_c [cytosol] | several | 7.6.2.11 | GenBank_spermidine/putrescine_ABC_transporter_ATPase_subunit_Clo1313_1472 | -
spermidine/putrescine transport system via abc system (putrescine) | ATP_c [cytosol] + H2O_c [cytosol] + Putrescine_e [extracellular space] <=> ADP_c [cytosol] + H plus c [cytosol] + Putrescine_c [cytosol] + Phosphate_c [cytosol] | several | 7.6.2.11 | GenBank_spermidine/putrescine_ABC_transporter_ATPase_subunit_Clo1313_1472 | -
d-methionine transport system via abc system | ATP_c [cytosol] + H2O_c [cytosol] + D Methionine c [cytosol] <=> ADP_c [cytosol] + H plus c [cytosol] + D Methionine e [extracellular space] + Phosphate_c [cytosol] | several | 7.6.2.11 | GenBank_spermidine/putrescine_ABC_transporter_ATPase_subunit_Clo1313_1472 | -
cobalamin transport system via abc system | ATP_c [cytosol] + H2O_c [cytosol] + adenosylcobalamine aka vitain b12 aka coenzyme b12 aka Cobamamide [extracellular space] <=> ADP_c [cytosol] + H plus c [cytosol] + adenosylcobalamine aka vitain b12 aka coenzyme b12 [cytosol] + Phosphate_c [cytosol] | several | 7.6.2.8 | GenBank_ABC_transporter_related_protein_Clo1313_2426 | -
arginine/lysine/histidine transporter system via abc system (histidine) | ATP_c [cytosol] + H2O_c [cytosol] + L Histidine c [cytosol] <=> ADP_c [cytosol] + H plus c [cytosol] + L Histidine e [extracellular space] + Phosphate_c [cytosol] | several | 7.4.2.1 | GenBank_ABC_transporter_related_protein_Clo1313_0795 or GenBank_ABC_transporter_related_protein_Clo1313_2954 | -
general nucleoside transporter system via abc system (adenosine) | ATP_c [cytosol] + H2O_c [cytosol] + Adenine_e [extracellular space] <=> ADP_c [cytosol] + H plus c [cytosol] + Adenine_c [cytosol] + Phosphate_c [cytosol] | several | - | GenBank_ABC_transporter_related_protein_Clo1313_2345 and GenBank_inner__membrane_translocator_Clo1313_2346 and GenBank_inner__membrane_translocator_Clo1313_2347 | -
general nucleoside transporter system via abc system (cytidine) | ATP_c [cytosol] + H2O_c [cytosol] + Cytidine_e [extracellular space] <=> ADP_c [cytosol] + H plus c [cytosol] + Cytidine_c [cytosol] + Phosphate_c [cytosol] | several | - | GenBank_ABC_transporter_related_protein_Clo1313_2345 and GenBank_inner__membrane_translocator_Clo1313_2346 and GenBank_inner__membrane_translocator_Clo1313_2347 | -
general nucleoside transporter system via abc system (uridine) | ATP_c [cytosol] + H2O_c [cytosol] + Uridine_e [extracellular space] <=> ADP_c [cytosol] + H plus c [cytosol] + Uridine_c [cytosol] + Phosphate_c [cytosol] | several | - | GenBank_ABC_transporter_related_protein_Clo1313_2345 and GenBank_inner__membrane_translocator_Clo1313_2346 and GenBank_inner__membrane_translocator_Clo1313_2347 | -
general nucleoside transporter system via abc system (guanosine) | ATP_c [cytosol] + H2O_c [cytosol] + Guanosine_e [extracellular space] <=> ADP_c [cytosol] + H plus c [cytosol] + Guanosine_c [cytosol] + Phosphate_c [cytosol] | several | - | GenBank_ABC_transporter_related_protein_Clo1313_2345 and GenBank_inner__membrane_translocator_Clo1313_2346 and GenBank_inner__membrane_translocator_Clo1313_2347 | -
general nucleoside transporter system via abc system (thymidine) | ATP_c [cytosol] + H2O_c [cytosol] + Thymidine_e [extracellular space] <=> ADP_c [cytosol] + H plus c [cytosol] + Thymidine_c [cytosol] + Phosphate_c [cytosol] | several | - | GenBank_ABC_transporter_related_protein_Clo1313_2345 and GenBank_inner__membrane_translocator_Clo1313_2346 and GenBank_inner__membrane_translocator_Clo1313_2347 | -
Acetate reversible transport via abc system | ATP_c [cytosol] + H2O_c [cytosol] + Acetate_c [cytosol] <=> ADP_c [cytosol] + H plus c [cytosol] + Acetate_e [extracellular space] + Phosphate_c [cytosol] | several | - | - | - Closed in the default model.
Energy coupling factor transporter for thiamine | Thiamin_e [extracellular space] + ATP_c [cytosol] + H2O_c [cytosol] <=> ADP_c [cytosol] + H plus c [cytosol] + Phosphate_c [cytosol] + Thiamin_c [cytosol] | several | - | GenBank_cobalt_transport_protein_Clo1313_0488 and (GenBank_hypothetical_protein_Clo1313_0530 or GenBank_methyl__accepting_chemotaxis_sensory_transducer_Clo1313_0707 or GenBank_transcriptional_repressor,_CopY_family_Clo1313_2485) and (GenBank_Cobalt_ATP__binding_cassette__like_protein_Clo1313_0476 or GenBank_ABC_transporter_related_protein_Clo1313_0487) | -
Energy coupling factor transporter for niacin | Niacin_e [extracellular space] + ATP_c [cytosol] + H2O_c [cytosol] <=> ADP_c [cytosol] + H plus c [cytosol] + Phosphate_c [cytosol] + Niacin_c [cytosol] | several | - | GenBank_cobalt_transport_protein_Clo1313_0488 and (GenBank_hypothetical_protein_Clo1313_0530 or GenBank_methyl__accepting_chemotaxis_sensory_transducer_Clo1313_0707 or GenBank_transcriptional_repressor,_CopY_family_Clo1313_2485) and (GenBank_Cobalt_ATP__binding_cassette__like_protein_Clo1313_0476 or GenBank_ABC_transporter_related_protein_Clo1313_0487) | -
Energy coupling factor transporter for pantothenate | R-pantothenate [extracellular space] + ATP_c [cytosol] + H2O_c [cytosol] <=> ADP_c [cytosol] + H plus c [cytosol] + Phosphate_c [cytosol] + R-pantothenate [cytosol] | several | - | GenBank_cobalt_transport_protein_Clo1313_0488 and (GenBank_hypothetical_protein_Clo1313_0530 or GenBank_methyl__accepting_chemotaxis_sensory_transducer_Clo1313_0707 or GenBank_transcriptional_repressor,_CopY_family_Clo1313_2485) and (GenBank_Cobalt_ATP__binding_cassette__like_protein_Clo1313_0476 or GenBank_ABC_transporter_related_protein_Clo1313_0487) | -
Energy coupling factor transporter for riboflavin | Riboflavin_e [extracellular space] + ATP_c [cytosol] + H2O_c [cytosol] <=> ADP_c [cytosol] + H plus c [cytosol] + Phosphate_c [cytosol] + Riboflavin_c [cytosol] | several | - | GenBank_cobalt_transport_protein_Clo1313_0488 and (GenBank_hypothetical_protein_Clo1313_0530 or GenBank_methyl__accepting_chemotaxis_sensory_transducer_Clo1313_0707 or GenBank_transcriptional_repressor,_CopY_family_Clo1313_2485) and (GenBank_Cobalt_ATP__binding_cassette__like_protein_Clo1313_0476 or GenBank_ABC_transporter_related_protein_Clo1313_0487) | -
(FeFe)-hydrogenase, ferredoxin dependent, membrane-bound | 2 Reducedferredoxin_c [cytosol] + 3 H plus c [cytosol] => 2 Oxidizedferredoxin_c [cytosol] + hydrogen gas [cytosol] + H plus e [extracellular space] | several | 1.12.7.2, 1.12.99.- | GenBank_hydrogenase_expression/formation_protein_HypE_Clo1313_0564 or GenBank_hydrogenase_expression/formation_protein_HypD_Clo1313_0565 or GenBank_hydrogenase_assembly_chaperone_hypC/hupF_Clo1313_0566 or GenBank_NiFe_hydrogenase_maturation_protein_HypF_Clo1313_0567 or GenBank_hydrogenase_accessory_protein_HypB_Clo1313_0568 or GenBank_hydrogenase_expression/synthesis_HypA_Clo1313_0569 or GenBank_4Fe__4S_ferredoxin_iron__sulfur_binding_domain__containing_protein_Clo1313_0570 or GenBank_NADH__ubiquinone_oxidoreductase_chain_49kDa_Clo1313_0571 or GenBank_ech_hydrogenase,_subunit_EchD,_putative_Clo1313_0572 or GenBank_NADH_ubiquinone_oxidoreductase_20_kDa_subunit_Clo1313_0573 or GenBank_respiratory__chain_NADH_dehydrogenase_subunit_1_Clo1313_0574 or GenBank_NADH/Ubiquinone/plastoquinone_complex_I_Clo1313_0575 or GenBank_hydrogenase,_Fe__only_Clo1313_1881 or GenBank_hydrogenase,_Fe__only_Clo1313_1791 | -
Ferredoxin:NAD oxidoreductase (membrane bound) | 2 Reducedferredoxin_c [cytosol] + 2 H plus c [cytosol] + NAD_c [cytosol] <=> 2 Oxidizedferredoxin_c [cytosol] + H plus e [extracellular space] + NADH_c [cytosol] | several | 1.18.1.3 | GenBank_electron_transport_complex,_RnfABCDGE_type,_C_subunit_Clo1313_0061 or GenBank_electron_transport_complex,_RnfABCDGE_type,_D_subunit_Clo1313_0062 or GenBank_electron_transport_complex,_RnfABCDGE_type,_G_subunit_Clo1313_0063 or GenBank_electron_transport_complex,_RnfABCDGE_type,_E_subunit_Clo1313_0064 or GenBank_electron_transport_complex,_RnfABCDGE_type,_A_subunit_Clo1313_0065 or GenBank_electron_transport_complex,_RnfABCDGE_type,_B_subunit_Clo1313_0066 | -
potassium/proton antiport | K plus e [extracellular space] + H plus c [cytosol] <=> K plus c [cytosol] + H plus e [extracellular space] | several | - | GenBank_sodium/hydrogen_exchanger_Clo1313_0346 | -
Hydrogen gas transport via diffusion | hydrogen gas [cytosol] <=> H2_e [extracellular space] | several | - | - | -
lactate reversible transport via proton symport | L Lactate c [cytosol] + H plus c [cytosol] => L Lactate e [extracellular space] + H plus e [extracellular space] | several | - | - | -
Acetate transport via proton symport | Acetate_c [cytosol] + H plus c [cytosol] => Acetate_e [extracellular space] + H plus e [extracellular space] | several | - | - | -
Oligo-cellulose (2) transport via ABC system | ATP_c [cytosol] + CELB_e [extracellular space] + H2O_c [cytosol] => ADP_c [cytosol] + CELB_c [cytosol] + H plus c [cytosol] + Phosphate_c [cytosol] | several | - | GenBank_binding__protein__dependent_transport_systems_inner_membrane_component_Clo1313_1196 or GenBank_extracellular_solute__binding_protein_family_1_Clo1313_2786 or GenBank_ABC_transporter_related_protein_Clo1313_2554 or GenBank_hypothetical_protein_Clo1313_0077 or GenBank_periplasmic_binding_protein/LacI_transcriptional_regulator_Clo1313_1828 | -
Oligo-cellulose (3) transport via ABC system | ATP_c [cytosol] + Cellotriose_e [extracellular space] + H2O_c [cytosol] => ADP_c [cytosol] + Cellotriose_c [cytosol] + H plus c [cytosol] + Phosphate_c [cytosol] | several | - | GenBank_binding__protein__dependent_transport_systems_inner_membrane_component_Clo1313_1196 or GenBank_periplasmic_binding_protein/LacI_transcriptional_regulator_Clo1313_1828 or GenBank_hypothetical_protein_Clo1313_0077 or GenBank_extracellular_solute__binding_protein_family_1_Clo1313_2786 or GenBank_extracellular_solute__binding_protein_family_1_Clo1313_1194 | -
Oligo-cellulose (4) transport via ABC system | ATP_c [cytosol] + Cellotetraose_e [extracellular space] + H2O_c [cytosol] => ADP_c [cytosol] + Cellotetraose_c [cytosol] + H plus c [cytosol] + Phosphate_c [cytosol] | several | - | GenBank_binding__protein__dependent_transport_systems_inner_membrane_component_Clo1313_1196 or GenBank_hypothetical_protein_Clo1313_0077 or GenBank_extracellular_solute__binding_protein_family_1_Clo1313_2786 or GenBank_extracellular_solute__binding_protein_family_1_Clo1313_1194 | -
Oligo-cellulose (5) transport via ABC system | ATP_c [cytosol] + Cellopentaose_e [extracellular space] + H2O_c [cytosol] => ADP_c [cytosol] + Cellopentaose_c [cytosol] + H plus c [cytosol] + Phosphate_c [cytosol] | several | - | GenBank_binding__protein__dependent_transport_systems_inner_membrane_component_Clo1313_1196 or GenBank_hypothetical_protein_Clo1313_0077 or GenBank_extracellular_solute__binding_protein_family_1_Clo1313_2786 or GenBank_extracellular_solute__binding_protein_family_1_Clo1313_1194 | -
Oligo-cellulose (6) transport via ABC system | ATP_c [cytosol] + Cellohexaose_e [extracellular space] + H2O_c [cytosol] => ADP_c [cytosol] + Cellohexaose_c [cytosol] + H plus c [cytosol] + Phosphate_c [cytosol] | several | - | GenBank_binding__protein__dependent_transport_systems_inner_membrane_component_Clo1313_1196 or GenBank_hypothetical_protein_Clo1313_0077 or GenBank_extracellular_solute__binding_protein_family_1_Clo1313_2786 or GenBank_extracellular_solute__binding_protein_family_1_Clo1313_1194 | -
Urea transport via ABC system | ATP_c [cytosol] + H2O_c [cytosol] + Urea_e [extracellular space] => ADP_c [cytosol] + H plus c [cytosol] + Phosphate_c [cytosol] + Urea_c [cytosol] | several | - | GenBank_urea_ABC_transporter,_permease_protein_UrtC_Clo1313_2495 or GenBank_urea_ABC_transporter,_ATP__binding_protein_UrtD_Clo1313_2494 or GenBank_urea_ABC_transporter,_urea_binding_protein_Clo1313_2497 or GenBank_urea_ABC_transporter,_permease_protein_UrtB_Clo1313_2496 or GenBank_urea_ABC_transporter,_ATP__binding_protein_UrtE_Clo1313_2493 | -
Magnesium transport via ABC system | ATP_c [cytosol] + H2O_c [cytosol] + Mg_e [extracellular space] => ADP_c [cytosol] + H plus c [cytosol] + Mg_c [cytosol] + Phosphate_c [cytosol] | several | 3.6.3.2 | GenBank_NLPA_lipoprotein_Clo1313_2321 or GenBank_Mg2_transporter_protein_CorA_family_protein_Clo1313_2888 or GenBank_amino_acid_adenylation_domain_protein_Clo1313_2577 or GenBank_extracellular_solute__binding_protein_family_3_Clo1313_0391 or GenBank_magnesium_transporter_Clo1313_2610 | -
Sulfate transport via ABC system | ATP_c [cytosol] + H2O_c [cytosol] + Sulfate_e [extracellular space] => ADP_c [cytosol] + H plus c [cytosol] + Phosphate_c [cytosol] + Sulfate_c [cytosol] | several | 3.6.3.25 | GenBank_spermidine/putrescine_ABC_transporter_ATPase_subunit_Clo1313_1472 or GenBank_ABC_transporter_related_protein_Clo1313_2338 or GenBank_extracellular_solute__binding_protein_family_3_Clo1313_2336 or GenBank_sulfate_ABC_transporter,_periplasmic_sulfate__binding_protein_Clo1313_0114 or GenBank_sulfate_ABC_transporter,_inner_membrane_subunit_CysT_Clo1313_0115 or GenBank_sulfate_ABC_transporter,_inner_membrane_subunit_CysW_Clo1313_0116 or GenBank_sulfate_ABC_transporter,_ATPase_subunit_Clo1313_0117 | -
Iron (III) transport via ABC system | ATP_c [cytosol] + iron ion (3+ charge) [extracellular space] + H2O_c [cytosol] => ADP_c [cytosol] + Iron (Fe3+) [cytosol] + H plus c [cytosol] + Phosphate_c [cytosol] | several | 3.6.3.30 | GenBank_ABC_transporter_related_protein_Clo1313_2426 or GenBank_excinuclease_ABC,_A_subunit_Clo1313_1916 or GenBank_ABC_transporter_related_protein_Clo1313_0378 or GenBank_oligopeptide/dipeptide_ABC_transporter,_ATPase_subunit_Clo1313_0511 or GenBank_ABC_transporter_related_protein_Clo1313_1689 or GenBank_ABC__3_protein_Clo1313_1688 or GenBank_sulfate_ABC_transporter,_ATPase_subunit_Clo1313_0117 or GenBank_ABC_transporter_related_protein_Clo1313_2472 or GenBank_periplasmic_solute_binding_protein_Clo1313_1690 or GenBank_ABC_transporter_related_protein_Clo1313_0833 or GenBank_Cobalt_ATP__binding_cassette__like_protein_Clo1313_0476 or GenBank_S__layer_domain__containing_protein_Clo1313_0084 or GenBank_extracellular_solute__binding_protein_family_3_Clo1313_0391 | -
H2s transport (diffusion) | H2S_c [cytosol] <=> H2S_e [extracellular space] | several | - | - | -
lactate diffusion | L Lactate c [cytosol] => L Lactate e [extracellular space] | several | - | - | -
meso-Butanediol transport via passive diffusion | S S 2 3 Butanediol c [cytosol] <=> S S 2 3 Butanediol e [extracellular space] | several | - | - | -
(R,R)-Butanediol transport via passive diffusion | BDOH_c [cytosol] <=> BDOH_e [extracellular space] | several | - | - | -
Pyroglutamate transport via passive diffusion | 5 Oxoproline c [cytosol] <=> 5 Oxoproline e [extracellular space] | several | - | - | -
Sodium transport via ABC system | ATP_c [cytosol] + H2O_c [cytosol] + Na plus e [extracellular space] => Na plus c [cytosol] + Phosphate_c [cytosol] + ADP_c [cytosol] + H plus c [cytosol] | several | - | GenBank_ABC_transporter_transmembrane_region_Clo1313_1824 or GenBank_oligopeptide/dipeptide_ABC_transporter,_ATPase_subunit_Clo1313_0512 | -
inorganic phosphate transporter | Phosphate_e [extracellular space] => Phosphate_c [cytosol] | several | - | GenBank_phosphate_transporter_Clo1313_0551 | -
Fucose transport via ABC system | ATP_c [cytosol] + L Fucose c [extracellular space] + H2O_c [cytosol] => ADP_c [cytosol] + L Fucose c [cytosol] + H plus c [cytosol] + Phosphate_c [cytosol] | several | - | (GenBank_extracellular_solute__binding_protein_family_1_Clo1313_1167 or GenBank_extracellular_solute__binding_protein_family_1_Clo1313_1194 or GenBank_extracellular_solute__binding_protein_family_1_Clo1313_2786 or GenBank_extracellular_solute__binding_protein_family_1_Clo1313_2628) and (GenBank_binding__protein__dependent_transport_systems_inner_membrane_component_Clo1313_1195 or GenBank_binding__protein__dependent_transport_systems_inner_membrane_component_Clo1313_1196 or GenBank_binding__protein__dependent_transport_systems_inner_membrane_component_Clo1313_2784 or GenBank_binding__protein__dependent_transport_systems_inner_membrane_component_Clo1313_2783) and GenBank_ABC_transporter_related_protein_Clo1313_2554 | -
D-Glucose transport via ABC system | ATP_c [cytosol] + D Glucose c [extracellular space] + H2O_c [cytosol] => ADP_c [cytosol] + D Glucose c [cytosol] + H plus c [cytosol] + Phosphate_c [cytosol] | several | 3.6.3.17 | (GenBank_extracellular_solute__binding_protein_family_1_Clo1313_1167 or GenBank_extracellular_solute__binding_protein_family_1_Clo1313_1194 or GenBank_extracellular_solute__binding_protein_family_1_Clo1313_2786 or GenBank_extracellular_solute__binding_protein_family_1_Clo1313_2628) and (GenBank_binding__protein__dependent_transport_systems_inner_membrane_component_Clo1313_1195 or GenBank_binding__protein__dependent_transport_systems_inner_membrane_component_Clo1313_1196 or GenBank_binding__protein__dependent_transport_systems_inner_membrane_component_Clo1313_2784 or GenBank_binding__protein__dependent_transport_systems_inner_membrane_component_Clo1313_2783) and GenBank_ABC_transporter_related_protein_Clo1313_2554 | -
Sorbitol transport via ABC system | ATP_c [cytosol] + H2O_c [cytosol] + Sorbitol_c [extracellular space] => ADP_c [cytosol] + H plus c [cytosol] + Phosphate_c [cytosol] + Sorbitol_c [cytosol] | several | - | (GenBank_extracellular_solute__binding_protein_family_1_Clo1313_1167 or GenBank_extracellular_solute__binding_protein_family_1_Clo1313_1194 or GenBank_extracellular_solute__binding_protein_family_1_Clo1313_2786 or GenBank_extracellular_solute__binding_protein_family_1_Clo1313_2628) and (GenBank_binding__protein__dependent_transport_systems_inner_membrane_component_Clo1313_1195 or GenBank_binding__protein__dependent_transport_systems_inner_membrane_component_Clo1313_1196 or GenBank_binding__protein__dependent_transport_systems_inner_membrane_component_Clo1313_2784 or GenBank_binding__protein__dependent_transport_systems_inner_membrane_component_Clo1313_2783) and GenBank_ABC_transporter_related_protein_Clo1313_2554 | -
Fructose transport via ABC system | ATP_c [cytosol] + D Fructose c [extracellular space] + H2O_c [cytosol] => ADP_c [cytosol] + D Fructose c [cytosol] + H plus c [cytosol] + Phosphate_c [cytosol] | several | 7.5.2.- | (GenBank_extracellular_solute__binding_protein_family_1_Clo1313_1167 or GenBank_extracellular_solute__binding_protein_family_1_Clo1313_1194 or GenBank_extracellular_solute__binding_protein_family_1_Clo1313_2786 or GenBank_extracellular_solute__binding_protein_family_1_Clo1313_2628) and (GenBank_binding__protein__dependent_transport_systems_inner_membrane_component_Clo1313_1195 or GenBank_binding__protein__dependent_transport_systems_inner_membrane_component_Clo1313_1196 or GenBank_binding__protein__dependent_transport_systems_inner_membrane_component_Clo1313_2784 or GenBank_binding__protein__dependent_transport_systems_inner_membrane_component_Clo1313_2783) and GenBank_ABC_transporter_related_protein_Clo1313_2554 | -
Acetate diffusion | Acetate_c [cytosol] => Acetate_e [extracellular space] | several | - | - | -
test metabolic reaction | H2O_c [cytosol] <=> H2O_e [extracellular space] | several | - | - | - Closed in the default model.

Subsystem: Transport